AGORA2 Klebsiella pneumoniae 500 1420, a genome-scale metabolic model of Klebsiella pneumoniae 500 1420: subsystems with one or two reactions
Reactions are grouped by the subsystem they have in other AGORA2 strains.

1. 10-deoxymethymycin,reduced ferredoxin:oxygen oxidoreductase (methymycin-forming)
   10-Deoxymethymycin + H+ + NADPH + O2 => H2O + Methymycin + NADP+  (cytoplasm)
   Genes: WP_004151384.1
2. 10-deoxymethymycin,reduced ferredoxin:oxygen oxidoreductase (neomethymycin-forming)
   10-Deoxymethymycin + H+ + NADPH + O2 => H2O + NADP+ + Neomethymycin  (cytoplasm)
   Genes: WP_004151384.1
Subsystem: Biosynthesis of 12-, 14- and 16-membered macrolides

1. Salicylate hydroxylase (EC 1.14.13.1)
   1-Hydroxy-2-naphthoate + 2 H+ + NADH + O2 => 1,2-Naphthalenediol + CO2 + H2O + NAD+  (cytoplasm)
   Genes: J052_RS13075
2. salicylate,NADH:oxygen oxidoreductase (1-hydroxylating, decarboxylating), EC 1.14.13.1
   H+ + NADH + O2 + Salicylic acid, o-Hydroxybenzoic acid => Catechol + CO2 + H2O + NAD+  (cytoplasm)
   Genes: J052_RS13075
Subsystem: Polycyclic aromatic hydrocarbon degradation

1. (3S)-3-Hydroxyacyl-CoA:NAD+ oxidoreductase
   (Hydroxymethylphenyl)succinyl-CoA + NAD+ <=> Benzoylsuccinyl-CoA + H+ + NADH  (cytoplasm)
   Genes: WP_071526697.1 or J052_RS25565 or J052_RS07340 or J052_RS11040
2. 4-Carboxymethyl-4-methylbut-2-en-1,4-olide methylmutase
   4-Methylmuconolactone <=> 3-Methylmuconolactone  (cytoplasm)
   Genes: WP_004151322.1
Subsystem: Toluene degradation

1. 3-Hydroxypropionyl-CoA hydro-lyase
   3-hydroxypropanoyl-CoA(4-) <=> H2O + acryloyl-CoA(4-)  (cytoplasm)
   Genes: J052_RS25565 or J052_RS07340 or WP_002911425.1 or J052_RS09345
Subsystem: Carbon fixation pathways in prokaryotes

1. 8-[(1R,2R)-3-oxo-2-{(Z)-pent-2-enyl}cyclopentyl]octanoate:NADP+ 4-oxidoreductase
   8-[(1R,2R)-3-Oxo-2-{(Z)-pent-2-enyl}cyclopentyl]octanoate + NADP+ <=> 9(S),13(S)-12-Oxo-PDA + H+ + NADPH  (cytoplasm)
   Genes: WP_002902287.1
Subsystem: alpha-Linolenic acid metabolism

1. 2-Aminoadipate 6-semialdehyde, EC 1.2.1.31, 1.4.1.18
   L-allysine => H2O + H+ + 1-piperideine-6-carboxylate  (cytoplasm)
   Genes: J052_RS04180
Subsystem: Tropane, piperidine and pyridine alkaloid biosynthesis

1. 2-Aminobut-2-enoate aminohydrolase (spontaneous)
   2-Aminobut-2-enoate + H2O <=> 2-Oxobutanoate + Ammonium  (cytoplasm)
   Genes: J052_RS09075
Subsystem: Glycine, serine and threonine metabolism

1. 2 aminoethylphosphonate pyruvate transaminase, EC 2.6.1.37
   (2-Aminoethyl)phosphonate + Pyruvate => L-alanine + Phosphonoacetaldehyde  (cytoplasm)
   Genes: J052_RS00220
Subsystem: Phosphonate and phosphinate metabolism

1. Acyl-CoA:1-O-alk-1-enyl-glycero-3-phosphocholine 2-O-acyltransferase
   Acyl coenzyme A + 1-Alkenylglycerophosphocholine <=> Choline plasmalogen + CoA + H+  (cytoplasm)
   Genes: WP_002922462.1
Subsystem: Ether lipid metabolism

1. Beta-D-Glucosyl-2-Coumarinate Glucohydrolase, EC 3.2.1.21
   cis-beta-D-Glucosyl-2-hydroxycinnamate + H2O => cis-2-coumarate + D-glucose + H+  (cytoplasm)
   Genes: J052_RS14880
Subsystem: Stilbene, coumarine and lignin synthesis

1. biuret amidohydrolase
   Biuret + H2O <=> Allophanate + Ammonium  (cytoplasm)
   Genes: WP_002919144.1 or J052_RS02200
2. Biuret amidohydrolase
   Biuret + H2O + H+ <=> CO2 + Ammonium + Urea  (cytoplasm)
   Genes: WP_002919144.1 or J052_RS02200
Subsystem: Atrazine degradation

1. Benzamide diffusion extracellular to periplasm
   Benzamide [extracellular] <=> Benzamide [periplasm]
Subsystem: Transport, extracellular

1. (3S)-citryl-CoA oxaloacetate-lyase (acetyl-CoA-forming)
   (3S)-Citryl-CoA <=> Acetyl-CoA + H+ + Oxaloacetate  (cytoplasm)
   Genes: J052_RS16115 or WP_002900669.1
Subsystem: C5-branched dibasic acid metabolism

1. Cytochrome c peroxidase, EC 1.11.1.5
   2 Ferrocytochrome C + Hydrogen peroxide + 2 H+ => 2 Ferricytochrome c + 2 H2O  (cytoplasm)
   Genes: WP_002904972.1
2. Inorganic Diphosphatase, EC 3.6.1.1
   H2O + Diphosphate => H+ + 2 phosphate  (cytoplasm)
   Genes: WP_002886766.1 or J052_RS12075 or J052_RS24045 or WP_002916848.1
Subsystem: Oxidative phosphorylation

1. Cyanoglycoside glucohydrolase
   Cyanoglucoside + H2O <=> Cyanohydrin + D-glucose  (cytoplasm)
   Genes: J052_RS14880
2. (Z)-phenylacetaldehyde-oxime hydro-lyase
   (Z)-Phenylacetaldehyde oxime <=> Benzyl cyanide + H2O  (cytoplasm)
   Genes: WP_002884943.1 or J052_RS25035 or WP_002910887.1 or J052_RS09665
Subsystem: Cyanoamino acid metabolism

1. isochorismatase, EC 3.3.2.1
   H2O + Isochorismate => 2,3-Dihydro-2,3-dihydroxybenzoate + Pyruvate  (cytoplasm)
   Genes: J052_RS19040 or WP_002893884.1 or J052_RS21010 or WP_002890202.1
2. 2,3-dihydro-2,3-dihydroxybenzoate dehydrogenase, EC 1.3.1.28
   2,3-Dihydro-2,3-dihydroxybenzoate + NAD+ <=> 2,3-Dihydroxybenzoate + H+ + NADH  (cytoplasm)
   Genes: J052_RS19035
Subsystem: Biosynthesis of siderophore group nonribosomal peptides

1. 2,6-dihydroxypseudooxynicotine hydrolase
   2,6-Dihydroxypseudooxynicotine + H2O <=> 2,6-Dihydroxypyridine + 4-Methylaminobutyrate + H+  (cytoplasm)
   Genes: J052_RS05060
2. 2,3-Dimethylmalate pyruvate-lyase
   2,3-Dimethylmalate <=> Propionate + Pyruvate  (cytoplasm)
   Genes: WP_002913098.1
Subsystem: Nicotine degradation

1. (Gibberellin-9),2-oxoglutarate:oxygen oxidoreductase (3beta-hydroxylating)
   2-Oxoglutarate + Gibberellin A9 + O2 <=> CO2 + Gibberellin A4 + Succinate  (cytoplasm)
   Genes: WP_002890197.1
2. (Gibberellin-20),2-oxoglutarate:oxygen oxidoreductase (3beta-hydroxylating)
   2-Oxoglutarate + Gibberellin 20 + O2 => CO2 + Gibberellin 1 + Succinate  (cytoplasm)
   Genes: WP_002890197.1
Subsystem: Diterpenoid biosynthesis

1. B-galactosidase (Lactulose)
   H2O + Lactulose => D-Fructose + D-Galactose  (cytoplasm)
   Genes: 1304922.3.4288_16.peg or 1304922.3.4791_12.peg
Subsystem: Heparan sulfate degradation

1. glutamyl-tRNA reductase, EC 1.2.1.70
   L-Glutamyl-tRNA(Glu) + H+ + NADPH => L-Glutamate 1-semialdehyde + NADP+ + tRNA (Glu)  (cytoplasm)
   Genes: J052_RS10055 or WP_002910404.1
2. Glutamyl-tRNA synthetase, EC 6.1.1.17
   ATP + L-glutamate + tRNA (Glu) => AMP + L-Glutamyl-tRNA(Glu) + Diphosphate  (cytoplasm)
   Genes: J052_RS07195
Subsystem: tRNA Charging

1. Hg:NADP+ oxidoreductase
   Mercury + NADP+ <=> H+ + Hg2+ + NADPH  (cytoplasm)
   Genes: J052_RS04935
Subsystem: Inorganic ion metabolism

1. 2-Hydroxy-6-oxo-7-methylocta-2,4-dienoate acylhydrolase
   2-Hydroxy-6-oxo-7-methylocta-2,4-dienoate + H2O <=> H+ + Isobutyrate, 2-Methylpropanoate + 2-Oxopent-4-enoate  (cytoplasm)
   Genes: J052_RS05060
2. 2-hydroxymuconic semi-aldehyde (m-xylene)
   Acetate + H+ + 2-Oxopent-4-enoate <=> 2-Hydroxy-6-oxo-hept-2,4-dienoate + H2O  (cytoplasm)
   Genes: J052_RS05060
Subsystem: Xylene degradation

1. Beta-Galactosidase, EC 3.2.1.23
   gibberellin A1(1-) + H2O => GA2 + D-Galactose  (cytoplasm)
   Genes: J052_RS20430 or WP_002892001.1 or J052_RS13400
Subsystem: Glycosphingolipid metabolism

1. Glutathione Peroxidase, EC 1.11.1.9
   5(S)-HPETE(1-) + 2 Reduced glutathione => 5(S)-HETE + Oxidized glutathione + H2O  (cytoplasm)
   Genes: WP_002909084.1 or WP_002901230.1 or J052_RS10425
Subsystem: Arachidonic acid metabolism

1. [Protein]-L-serine epimerase
   Protein serine <=> [Protein]-D-serine  (cytoplasm)
   Genes: WP_002883026.1 or J052_RS26010
2. ATP:protein-L-histidine N(pi)-phosphotransferase
   ATP + Protein histidine => ADP + H+ + Protein N-pros-phosphohistidine  (cytoplasm)
   Genes: WP_002913195.1 or J052_RS09750 or J052_RS07530
Subsystem: Histone phosphorylation

1. cis-2-Methyl-5-isopropylhexa-2,5-dienal dehydrogenase
   cis-2-Methyl-5-isopropylhexa-2,5-dienal + H2O + NAD+ <=> cis-2-Methyl-5-isopropylhexa-2,5-dienoic acid + 2 H+ + NADH  (cytoplasm)
   Genes: WP_004884666.1 or WP_002920570.1 or WP_002913227.1 or J052_RS12480 or J052_RS01620
2. trans-2-Methyl-5-isopropylhexa-2,5-dienal dehydrogenase
   H2O + NAD+ + trans-2-Methyl-5-isopropylhexa-2,5-dienal <=> 2 H+ + NADH + trans-2-Methyl-5-isopropylhexa-2,5-dienoic acid  (cytoplasm)
   Genes: J052_RS01620 or WP_004884666.1 or J052_RS12480 or WP_002913227.1 or WP_002920570.1
Subsystem: Limonene and pinene degradation

1. N-Methyl-2-oxoglutaramate methylamidohydrolase
   H2O + N-Methyl-2-oxoglutaramate <=> 2-Oxoglutarate + methylammonium  (cytoplasm)
   Genes: WP_004151874.1
Subsystem: Primary amine metabolism

1. Ornithine racemase
   Ornithine <=> D-ornithinium(1+)  (cytoplasm)
   Genes: J052_RS07340 or J052_RS25565
Subsystem: D-Arginine and D-ornithine metabolism

1. Oxalate:CoA ligase (AMP-forming), EC 6.2.1.8
   ATP + CoA + H+ + oxalate(2-) <=> AMP + oxalyl-CoA + Diphosphate  (cytoplasm)
   Genes: J052_RS05030
Subsystem: Oxalate metabolism

1. phosphonoacetaldehyde hydrolase, EC 3.11.1.1
   H2O + Phosphonoacetaldehyde => Acetaldehyde + phosphate  (cytoplasm)
   Genes: WP_002923203.1 or J052_RS00215
Subsystem: Aminophosphonate metabolism

1. (R)-Pantetheine Amidohydrolase, EC 3.5.1.92
   H2O + pantetheine => cysteaminium + (R)-Pantothenate  (cytoplasm)
   Genes: WP_002901538.1 or WP_002903056.1 or J052_RS15405 or J052_RS14025
2. ATP:Pantothenate 4-Phosphotransferase, EC 2.7.1.33
   N-[(R)-pantothenoyl]-L-cysteinate + ATP <=> N-((R)-4-Phosphopantothenoyl)-L-cysteine + ADP + H+  (cytoplasm)
   Genes: J052_RS25505
Subsystem: CoA catabolism

1. RE1944, EC 2.3.1.65
   ATP + Lipoate <=> lipoyl-AMP(1-) + Diphosphate  (cytoplasm)
   Genes: J052_RS22840 or J052_RS08715 or J052_RS22835
Subsystem: Lipoate metabolism

1. RE3270C
   H2O + 1-phosphatidyl-1D-myo-inositol 3-phosphate(3-) <=> 1-phosphatidyl-1D-myo-inositol(1-) + phosphate  (cytoplasm)
   Genes: WP_004140335.1
Subsystem: Phosphatidylinositol phosphate metabolism

1. Sedoheptulose 1,7-bisphosphate 1-phosphohydrolase
   H2O + Sedoheptulose 1,7-bisphosphate => phosphate + Sedoheptulose 7-phosphate  (cytoplasm)
   Genes: J052_RS08600
Subsystem: Carbon fixation in photosynthetic organisms

1. S-Adenosyl-L-methionine:unsaturated-phospholipid methyltransferase
   S-Adenosyl-L-methionine + Phospholipid olefinic fatty acid <=> S-Adenosyl-L-homocysteine + H+ + Phospholipid methylene fatty acid  (cytoplasm)
   Genes: J052_RS25625
Subsystem: Isoquinoline alkaloid biosynthesis

1. Alcohol Dehydrogenase Bile Acid Biosynthesis
   NAD+ + 5beta-cholestane-3alpha,7alpha,26-triol <=> H+ + NADH + 3alpha,7alpha-dihydroxy-5beta-cholestan-26-al  (cytoplasm)
   Genes: WP_004151427.1 or J052_RS00435 or WP_004151164.1 or J052_RS13265 or J052_RS12065 or WP_002904422.1 or J052_RS11225 or J052_RS01270 or WP_002886990.1 or WP_002901714.1 or J052_RS23660 or J052_RS10250 or WP_004151585.1 or WP_002901258.1
Subsystem: Bile acid synthesis